Carnobacterium_maltaromaticum_S44_bc39_testmultiplegenomes (TheMEMOLab/SalmonMicrobialGenomeAtlas_SMGA): Exchange and demand reactions
Organism: Carnobacterium maltaromaticum
6 reactions.

Boundary reactions, extracellular space, both ways: 5-Amino-4-oxopentanoate; N-Acetylmuramate; L-Ascorbate; Methane; Enterochelin; Fe-enterobactin.